One subsystem of Th1_Cell_SpecificModel (HelikarLab/COMO), a genome-scale metabolic model of Homo sapiens: 10 reactions and 15 genes.

- 2 Acetyl Coenzyme A -> Acetoacetyl Coenzyme A + CoA in the mitochondrion. Acetyl Coenzyme A C-Acetyltransferase, Mitochondrial (EC 2.3.1.9), encoded by ((HADHA) and (HADHB)) or ACAT1.
- Acetoacetyl Coenzyme A + H+ + NADH <-> (S)-3-Hydroxybutanoyl Coenzyme A + NAD+ in the mitochondrion. 3-Hydroxyacyl Coenzyme A Dehydrogenase (Acetoacetyl Coenzyme A), Mitochondrial (EC 1.1.1.35), encoded by ((HSD17B10)) or ((HADH)) or ((HADHA) and (HADHB)). Same as EC 1.1.1.157 SAB mito. some physiological
- (S)-3-Hydroxybutanoyl Coenzyme A <-> Crotonoyl Coenzyme A + H2O in the mitochondrion. 3-Hydroxyacyl Coenzyme A Dehydratase (3-Hydroxybutanoyl Coenzyme A), Mitochondrial (EC 4.2.1.17), encoded by AUH or ((HADHA) and (HADHB)) or ECHS1.
- H2O + Indol-3-Ylacetaldehyde + NAD+ -> 2 H+ + Indole-3-Acetate + NADH in the cytoplasm. Aldehyde Dehydrogenase (Indole-3-Acetaldehyde, NAD) (EC 1.2.1.3), encoded by ALDH1A1 or ALDH1A2 or ALDH7A1 or ALDH9A1 or ALDH3A2. NCD. The formation rate of IAA from IAL was used to measure ALDH activity (9884322). Another ref. 2437936 for human blood aldehyde dehydrogenase
- H2O + Indol-3-Ylacetaldehyde + NAD+ -> 2 H+ + Indole-3-Acetate + NADH in the mitochondrion. Aldehyde Dehydrogenase (Indole-3-Acetaldehyde, NAD), Mitochondrial (EC 1.2.1.3), encoded by ALDH1B1 or ALDH4A1 or ALDH2. NCD. Presence of cytoplasmic and mitochondrial isozymes of human aldehyde dehydrogenase (E.C. 1.2.1.3). Genetic ref. 8621661 for Delta-1-pyrroline-5-carboxylate dehydrogenase
- 2-Aminomuconate 6-Semialdehyde + H2O + NAD+ <-> 2-Aminomuconate + 2 H+ + NADH in the cytoplasm. 2-Aminomuconate Semialdehyde:NAD+ 6-Oxidoreductase (EC 1.2.1.32), no gene assigned.
- 2-Aminomuconate + H2O + H+ + NADPH -> 2-Oxoadipate + NADP+ + Ammonium in the cytoplasm. 2-Aminomuconate Reductase (EC 1.5.1.-), no gene assigned. not sure about name NCD
- 2-Aminomuconate 6-Semialdehyde <-> Picolinic Acid + H2O + H+ in the cytoplasm. RE0549, no gene assigned.
- H2O + Melatonin <-> 6-Hydroxymelatonin + 2 H+ in the cytoplasm. RE2426 (EC 3.4.21.59), no gene assigned.
- 4 H+ + 3 Melatonin + 4 Superoxide -> 3 Formyl-N-Acetyl-5-Methoxykynurenamine + 2 H2O in the cytoplasm. RE2439 (EC 2.5.1.18), no gene assigned.

Subsystem: Tryptophan metabolism